Membrane bioenergetics in an organism or community that the file does not name
Subsystem of SRR9205629.asm1 (Gibbons-Lab/2021_microbiome_course_data), a genome-scale metabolic model of an organism or community that the file does not name. It holds 3 reactions and 4 genes.
The model file names no subsystems; reactions are grouped by the subsystem or pathway that their identifiers have in BiGG, VMH, KEGG or MetaCyc, so a group may be only a fragment of its pathway.

1. Menaquinol oxidase  71 protons
   2 H+ [cytosol] + Menaquinol 7 [cytosol] + 0.5 O2 [cytosol] → H2O [cytosol] + 2 H+ [extracellular space] + Menaquinone 7 [cytosol]
   Genes: k141_19_13 or (k141_19_13 and k141_72_24)
   MetaNetX MNXR97037

2. NADH dehydrogenase  Menaquinone 7  no proton
   H+ + Menaquinone 7 + NADH → Menaquinol 7 + NAD+  (cytosol)
   Genes: k141_68_200
   Rhea 35559, 35560; MetaNetX MNXR101871

3. Nitrate reductase
   2 H+ [cytosol] + Menaquinol 7 [cytosol] + Nitrate [cytosol] → H2O [cytosol] + 2 H+ [extracellular space] + Menaquinone 7 [cytosol] + Nitrite [cytosol]
   Genes: k141_6_26
   MetaNetX MNXR102059